Pathway: 2-Oxocarboxylic acid metabolism - Candidatus Profftella armatura (Diaphorina cf. continua)
KEGG pathway parm01210
Organism: Candidatus Profftella armatura (Diaphorina cf. continua) (Prokaryotes > Bacteria > Betaproteobacteria > Profftella)
Derived from the reference map by orthology, which does not show that the pathway is active here.
Only part of this genome's gene assignments is listed here.
Class: Pathway map

Citrate cycle, first carbon oxidation, oxaloacetate => 2-oxoglutarate (module M00010, complete in this genome)
1. Oxaloacetate + Acetyl-CoA => Citrate. Citrate + CoA <=> Acetyl-CoA + H2O + Oxaloacetate (R00351, EC 2.3.3.1). Catalysed by citrate synthase: gltA (PADco_0790).
2. Citrate => Isocitrate. Citrate <=> cis-Aconitate + H2O (R01325, EC 4.2.1.3). Catalysed by aconitate hydratase A / 2-methylisocitrate dehydratase: acnA (PADco_0730). Then: Isocitrate <=> cis-Aconitate + H2O (R01900, EC 4.2.1.3). Catalysed by aconitate hydratase A / 2-methylisocitrate dehydratase: acnA. Alternatively: Citrate <=> Isocitrate (R01324, EC 4.2.1.3). Catalysed by aconitate hydratase A / 2-methylisocitrate dehydratase: acnA.
3. Isocitrate => 2-Oxoglutarate. Isocitrate + NADP+ <=> Oxalosuccinate + NADPH + H+ (R01899, EC 1.1.1.42). Catalysed by isocitrate dehydrogenase: icd2 (PADco_1840). Then: Oxalosuccinate <=> 2-Oxoglutarate + CO2 (R00268, EC 1.1.1.42). Catalysed by isocitrate dehydrogenase: icd2. Alternatively: Isocitrate + NADP+ <=> 2-Oxoglutarate + CO2 + NADPH + H+ (R00267, EC 1.1.1.42). Catalysed by isocitrate dehydrogenase: icd2.

Further reactions
2-Oxoglutarate => Succinyl-CoA. 2-Oxoglutarate + CoA + NAD+ <=> Succinyl-CoA + CO2 + NADH + H+ (R08549, EC 1.2.1.105). Catalysed by 2-oxoglutarate dehydrogenase E1 component: sucA (PADco_0800); dihydrolipoyl dehydrogenase: odhL (PADco_0820), lpdA (PADco_1740); 2-oxoglutarate dehydrogenase E2 component (dihydrolipoamide succinyltransferase): sucB (PADco_0810).
2-Oxoadipate => Glutaryl-CoA. 2-Oxoadipate + CoA + NAD+ <=> Glutaryl-CoA + CO2 + NADH + H+ (R01933, EC 1.2.1.-). Catalysed by dihydrolipoyl dehydrogenase: odhL, lpdA; 2-oxoglutarate dehydrogenase E2 component (dihydrolipoamide succinyltransferase): sucB.
Pyruvate => Acetyl-CoA. Pyruvate + CoA + NAD+ <=> Acetyl-CoA + CO2 + NADH + H+ (R00209, EC 1.2.1.104). Catalysed by pyruvate dehydrogenase E1 component: aceE (PADco_1720); dihydrolipoyl dehydrogenase: odhL, lpdA; pyruvate dehydrogenase E2 component (dihydrolipoyllysine-residue acetyltransferase): aceF (PADco_1730).
3-Methyl-2-oxobutanoic acid => 2-Methylpropanoyl-CoA. 3-Methyl-2-oxobutanoic acid + CoA + NAD+ <=> 2-Methylpropanoyl-CoA + CO2 + NADH + H+ (R01210, EC 1.2.1.25). Catalysed by dihydrolipoyl dehydrogenase: odhL, lpdA.
(S)-3-Methyl-2-oxopentanoic acid => (S)-2-Methylbutanoyl-CoA. (S)-3-Methyl-2-oxopentanoic acid + CoA + NAD+ <=> (S)-2-Methylbutanoyl-CoA + CO2 + NADH + H+ (R03171, EC 1.2.1.25). Catalysed by dihydrolipoyl dehydrogenase: odhL, lpdA.
4-Methyl-2-oxopentanoate => 3-Methylbutanoyl-CoA. 4-Methyl-2-oxopentanoate + CoA + NAD+ <=> 3-Methylbutanoyl-CoA + CO2 + NADH + H+ (R01651, EC 1.2.1.25). Catalysed by dihydrolipoyl dehydrogenase: odhL, lpdA.

Modules complete in this genome
Citrate cycle, first carbon oxidation, oxaloacetate => 2-oxoglutarate (M00010)
Citrate cycle, second carbon oxidation, 2-oxoglutarate => oxaloacetate (M00011)
Pyruvate oxidation, pyruvate => acetyl-CoA (M00307)
